AAA028N15_SEED_model (celawson87/reverseEcology): Reactions with no subsystem (part 2 of 2)
Organism: an organism or community that the file does not name
163 reactions and 104 genes.

78. 6-methyl-3-oxo-octanoyl-ACP:NADP+ oxidoreductase (rxn05364_c0), EC 1.1.1.0
   H+ + 6-methyl-3-oxo-octanoyl-ACP + NADPH ⇌ 6-methyl-3-hydroxy-octanoyl-ACP + NADP  (cytosol_0)
   Genes: AAA028N15_CDS_1589 or AAA028N15_CDS_1401 or AAA028N15_CDS_1717

79. anteisoheptadecanoyl-lipoteichoic acid synthesis (n=24), linked, N-acetylglucosamine substituted (rxn10311_c0), EC 2.7.8.-
   24 UDP-N-acetylglucosamine + Anteisoheptadecanoyllipoteichoic acid (n=24), linked, unsubstituted ⇌ 24 UDP + Anteisoheptadecanoyllipoteichoic acid (n=24), linked, N-acetyl-D-glucosamine  (cytosol_0)
   Genes: AAA028N15_CDS_1663

80. 6-methyl-octanoyl-ACP:malonyl-[acyl-carrier-protein] C-acyltransferase (decarboxylating) (rxn05367_c0), EC 2.3.1.0
   H+ + 6-methyl-octanoyl-ACP + Malonyl-acyl-carrierprotein- → ACP + CO2 + 8-methyl-3-oxo-decanoyl-ACP  (cytosol_0)
   Genes: AAA028N15_CDS_1128 and AAA028N15_CDS_1130

81. 8-methyl-3-oxo-decanoyl-ACP:NADP+ oxidoreductase (rxn05368_c0), EC 1.1.1.0
   H+ + 8-methyl-3-oxo-decanoyl-ACP + NADPH ⇌ NADP + 8-methyl-3-hydroxy-decanoyl-ACP  (cytosol_0)
   Genes: AAA028N15_CDS_1589 or AAA028N15_CDS_1401 or AAA028N15_CDS_1717

82. DNA replication (rxn13783_c0)
   → DNA replication  (cytosol_0)
   Genes: AAA028N15_CDS_1322 and (AAA028N15_CDS_1323 or AAA028N15_CDS_1360) and AAA028N15_CDS_1161 and unknown genes and AAA028N15_CDS_1261 and AAA028N15_CDS_1226 and AAA028N15_CDS_1750 and unknown gene and (AAA028N15_CDS_1464 or AAA028N15_CDS_1496) and AAA028N15_CDS_1749 and AAA028N15_CDS_1791 and (AAA028N15_CDS_1498 or AAA028N15_CDS_1462) and AAA028N15_CDS_1364 and AAA028N15_CDS_1337 and unknown gene and AAA028N15_CDS_1363 and unknown genes and AAA028N15_CDS_1684 and AAA028N15_CDS_1789

83. 1-octadec-7-enoyl-sn-glycerol 3-phosphate O-acyltransferase (n-C18:1) (rxn08089_c0), EC 2.3.1.51
   1-octadec-11-enoyl-sn-glycerol 3-phosphate + Octadecenoyl-ACP → ACP + 1,2-dioctadec-11-enoyl-sn-glycerol 3-phosphate  (cytosol_0)
   Genes: AAA028N15_CDS_1275

84. CDP-diacylglycerol synthetase (n-C18:1) (rxn08312_c0), EC 2.7.7.41
   1,2-dioctadec-11-enoyl-sn-glycerol 3-phosphate + CTP ⇌ CDP-1,2-dioctadec-11-enoylglycerol + PPi  (cytosol_0)
   Genes: AAA028N15_CDS_1100

85. Phosphatidylglycerol synthase (n-C18:1) (rxn09114_c0), EC 2.7.8.5
   CDP-1,2-dioctadec-11-enoylglycerol + Glycerol-3-phosphate ⇌ Phosphatidylglycerophosphate dioctadec-11-enoyl + CMP  (cytosol_0)
   Genes: AAA028N15_CDS_1755 or AAA028N15_CDS_1624 or AAA028N15_CDS_1815

86. 6-methyl-heptanoyl-ACP:malonyl-[acyl-carrier-protein] C-acyltransferase (decarboxylating) (rxn05417_c0), EC 2.3.1.0
   H+ + Malonyl-acyl-carrierprotein- + 6-methyl-heptanoyl-ACP → 8-methyl-3-oxo-nonanoyl-ACP + ACP + CO2  (cytosol_0)
   Genes: AAA028N15_CDS_1128 and AAA028N15_CDS_1130

87. 8-methyl-3-oxo-nonanoyl-ACP:NADP+ oxidoreductase (rxn05418_c0), EC 1.1.1.0
   8-methyl-3-oxo-nonanoyl-ACP + H+ + NADPH ⇌ 8-methyl-3-hydroxy-nonanoyl-ACP + NADP  (cytosol_0)
   Genes: AAA028N15_CDS_1589 or AAA028N15_CDS_1401 or AAA028N15_CDS_1717

88. succinate dehyrdogenase (rxn10126_c0)
   Ubiquinone-8 + FADH2 → FAD + Ubiquinol-8  (cytosol_0)
   Genes: AAA028N15_CDS_1637 and AAA028N15_CDS_1636

89. 1-tetradecanoyl-sn-glycerol 3-phosphate O-acyltransferase (n-C12:0) (rxn08083_c0), EC 2.3.1.51
   1-dodecanoyl-sn-glycerol 3-phosphate + Dodecanoyl-ACP → 1,2-didodecanoyl-sn-glycerol 3-phosphate + ACP  (cytosol_0)
   Genes: AAA028N15_CDS_1275

90. CDP-diacylglycerol synthetase (n-C12:0) (rxn08306_c0), EC 2.7.7.41
   1,2-didodecanoyl-sn-glycerol 3-phosphate + CTP ⇌ PPi + CDP-1,2-didodecanoylglycerol  (cytosol_0)
   Genes: AAA028N15_CDS_1100

91. Phosphatidylglycerol synthase (n-C12:0) (rxn09108_c0), EC 2.7.8.5
   Glycerol-3-phosphate + CDP-1,2-didodecanoylglycerol ⇌ Phosphatidylglycerophosphate didodecanoyl + CMP  (cytosol_0)
   Genes: AAA028N15_CDS_1755 or AAA028N15_CDS_1624 or AAA028N15_CDS_1815

92. Glycerophosphodiester phosphodiesterase (Glycerophosphoglycerol) (rxn08669_c0), EC 3.1.4.46
   H2O + Glycerophosphoglycerol → Glycerol-3-phosphate + Glycerol  (cytosol_0)
   Genes: AAA028N15_CDS_1318

93. Phosphatidylglycerol synthase (n-C16:0) (rxn09111_c0), EC 2.7.8.5
   Glycerol-3-phosphate + CDP-1,2-dihexadecanoylglycerol ⇌ Phosphatidylglycerophosphate dihexadecanoyl + CMP  (cytosol_0)
   Genes: AAA028N15_CDS_1755 or AAA028N15_CDS_1624 or AAA028N15_CDS_1815

94. glycerol-3-phosphate dehydrogenase (menaquinone-8) (rxn08557_c0), EC 1.1.99.5
   Glycerol-3-phosphate + Menaquinone 8 → Menaquinol 8 + Glycerone-phosphate  (cytosol_0)
   Genes: AAA028N15_CDS_1585

95. fumarate reductase (rxn08527_c0), EC 1.3.99.1
   Fumarate + Menaquinol 8 ⇌ Succinate + Menaquinone 8  (cytosol_0)
   Genes: (AAA028N15_CDS_1637 and AAA028N15_CDS_1636) or AAA028N15_CDS_1636

96. fumarate reductase (rxn08528_c0), EC 1.3.99.1
   Fumarate + 2-Demethylmenaquinol 8 ⇌ Succinate + 2-Demethylmenaquinone 8  (cytosol_0)
   Genes: (AAA028N15_CDS_1637 and AAA028N15_CDS_1636) or AAA028N15_CDS_1636

97. L-Lactate dehydrogenase (menaquinone) (rxn08793_c0), EC 1.1.2.3
   L-Lactate + Menaquinone 8 → Pyruvate + Menaquinol 8  (cytosol_0)
   Genes: AAA028N15_CDS_1279

98. 2-Acetolactate pyruvate-lyase (carboxylating) (rxn02185_c0), EC 2.2.1.6
   ALCTT + TPP ⇌ 2-Hydroxyethyl-ThPP + Pyruvate  (cytosol_0)
   Genes: AAA028N15_CDS_1241 and AAA028N15_CDS_1242

99. (S)-2-Aceto-2-hydroxybutanoate pyruvate-lyase (carboxylating) (rxn03194_c0), EC 2.2.1.6
   2-Hydroxyethyl-ThPP + 2-Oxobutyrate ⇌ 2-Aceto-2-hydroxybutanoate + TPP  (cytosol_0)
   Genes: AAA028N15_CDS_1241 and AAA028N15_CDS_1242

100. Phosphatidylglycerol synthase (n-C14:1) (rxn09110_c0), EC 2.7.8.5
   Glycerol-3-phosphate + CDP-1,2-ditetradec-7-enoylglycerol ⇌ Phosphatidylglycerophosphate ditetradec-7-enoyl + CMP  (cytosol_0)
   Genes: AAA028N15_CDS_1755 or AAA028N15_CDS_1624 or AAA028N15_CDS_1815

101. Phosphatidylglycerol synthase (n-C16:1) (rxn09112_c0), EC 2.7.8.5
   Glycerol-3-phosphate + CDP-1,2-dihexadec-9-enoylglycerol ⇌ Phosphatidylglycerophosphate dihexadec-9-enoyl + CMP  (cytosol_0)
   Genes: AAA028N15_CDS_1755 or AAA028N15_CDS_1624 or AAA028N15_CDS_1815

102. 8-methyl-nonanoyl-ACP:malonyl-[acyl-carrier-protein] C-acyltransferase (decarboxylating) (rxn05421_c0), EC 2.3.1.0
   8-methyl-nonanoyl-ACP + H+ + Malonyl-acyl-carrierprotein- → ACP + 10-methyl-3-oxo-undecanoyl-ACP + CO2  (cytosol_0)
   Genes: AAA028N15_CDS_1128 and AAA028N15_CDS_1130

103. 10-methyl-3-oxo-undecanoyl-ACP:NADP+ oxidoreductase (rxn05422_c0), EC 1.1.1.0
   H+ + 10-methyl-3-oxo-undecanoyl-ACP + NADPH ⇌ NADP + 10-methyl-3-hydroxy-undecanoyl-ACP  (cytosol_0)
   Genes: AAA028N15_CDS_1589 or AAA028N15_CDS_1401 or AAA028N15_CDS_1717

104. D-Mannose-6-phosphate ketol-isomerase (rxn00559_c0), EC 5.3.1.8
   D-mannose-6-phosphate ⇌ D-fructose-6-phosphate  (cytosol_0)
   Genes: AAA028N15_CDS_1373 or AAA028N15_CDS_1615

105. ATP:D-fructose 6-phosphotransferase (rxn00547_c0), EC 2.7.1.1
   ATP + D-Fructose ⇌ D-fructose-6-phosphate + ADP  (cytosol_0)
   Genes: AAA028N15_CDS_1583

106. 7-methyl-octanoyl-ACP:malonyl-[acyl-carrier-protein] C-acyltransferase (decarboxylating) (rxn05392_c0), EC 2.3.1.0
   H+ + Malonyl-acyl-carrierprotein- + 7-methyl-octanoyl-ACP → 9-methyl-3-oxo-decanoyl-ACP + ACP + CO2  (cytosol_0)
   Genes: AAA028N15_CDS_1128 and AAA028N15_CDS_1130

107. 9-methyl-3-oxo-decanoyl-ACP:NADP+ oxidoreductase (rxn05393_c0), EC 1.1.1.0
   9-methyl-3-oxo-decanoyl-ACP + H+ + NADPH ⇌ NADP + 9-methyl-3-hydroxy-decanoyl-ACP  (cytosol_0)
   Genes: AAA028N15_CDS_1589 or AAA028N15_CDS_1401 or AAA028N15_CDS_1717

108. 2-Acetolactate methylmutase (rxn02187_c0), EC 5.4.99.3
   ALCTT ⇌ 2-Oxo-3-hydroxyisovalerate  (cytosol_0)
   Genes: AAA028N15_CDS_1243

109. PPTT (rxn03892_c0), EC 2.5.1.33
   pendp + Isopentenyldiphosphate → all-trans-Hexaprenyl diphosphate + PPi  (cytosol_0)
   Genes: AAA028N15_CDS_1060

110. trans-hexaprenyltranstransferase (rxn03891_c0), EC 2.5.1.30
   all-trans-Hexaprenyl diphosphate + Isopentenyldiphosphate → all-trans-Heptaprenyl diphosphate + PPi  (cytosol_0)
   Genes: AAA028N15_CDS_1060

111. rxn12008 (rxn12008_c0), EC 2.5.1.-
   Isopentenyldiphosphate + all-trans-Heptaprenyl diphosphate → Farnesylfarnesylgeraniol + PPi  (cytosol_0)
   Genes: AAA028N15_CDS_1060

112. (E)-octaprenyl-diphosphate:isopentenyl-diphosphate (rxn05028_c0), EC 2.5.1.11
   Isopentenyldiphosphate + Farnesylfarnesylgeraniol → PPi + Solanesyl diphosphate  (cytosol_0)
   Genes: AAA028N15_CDS_1060

113. palmitoyl-1-acylglycerol-3-phosphate O-acyltransferase (rxn10211_c0), EC 2.3.1.51
   Palmitoyl-CoA + 1-hexadecanoyl-sn-glycerol 3-phosphate → 1,2-dihexadecanoyl-sn-glycerol 3-phosphate + CoA  (cytosol_0)
   Genes: AAA028N15_CDS_1275

114. CDP-diacylglycerol synthetase (n-C16:0) (rxn08309_c0), EC 2.7.7.41
   1,2-dihexadecanoyl-sn-glycerol 3-phosphate + CTP ⇌ PPi + CDP-1,2-dihexadecanoylglycerol  (cytosol_0)
   Genes: AAA028N15_CDS_1100

115. isohexadecanoyl-lipoteichoic acid synthesis (n=24), linked, N-acetylglucosamine substituted (rxn10315_c0), EC 2.7.8.-
   Isohexadecanoyllipoteichoic acid (n=24), linked, unsubstituted + 24 UDP-N-acetylglucosamine ⇌ 24 UDP + Isohexadecanoyllipoteichoic acid (n=24), linked, N-acetyl-D-glucosamine  (cytosol_0)
   Genes: AAA028N15_CDS_1663

116. stearoyl-lipoteichoic acid synthesis (n=24), linked, N-acetylglucosamine substituted (rxn10309_c0), EC 2.7.8.-
   Stearoyllipoteichoic acid (n=24), linked, unsubstituted + 24 UDP-N-acetylglucosamine ⇌ 24 UDP + Stearoyllipoteichoic acid (n=24), linked, N-acetyl-D-glucosamine  (cytosol_0)
   Genes: AAA028N15_CDS_1663

117. Dihydrolipoamide:NAD+ oxidoreductase (rxn01241_c0), EC 1.8.1.4
   Dihydrolipoamide + NAD ⇌ Lipoamide + H+ + NADH  (cytosol_0)
   Genes: AAA028N15_CDS_1553

118. hydrogen peroxide reductase (thioredoxin) (rxn09296_c0), EC 1.11.1.-
   trdrd + H2O2 → trdox + 2 H2O  (cytosol_0)
   Genes: AAA028N15_CDS_955

119. RNA transcription (rxn13784_c0)
   → RNA transcription  (cytosol_0)
   Genes: unknown genes and AAA028N15_CDS_1793 and unknown genes and AAA028N15_CDS_1251 and unknown genes and AAA028N15_CDS_1263 and AAA028N15_CDS_1091

120. 1-hexadecanoyl-sn-glycerol 3-phosphate O-acyltransferase (n-C16:0) (rxn08086_c0), EC 2.3.1.51
   1-hexadecanoyl-sn-glycerol 3-phosphate + Palmitoyl-ACP → ACP + 1,2-dihexadecanoyl-sn-glycerol 3-phosphate  (cytosol_0)
   Genes: AAA028N15_CDS_1275

121. L-Lactate dehydrogenase (ubiquinone) (rxn08792_c0), EC 1.1.2.3
   Ubiquinone-8 + L-Lactate → Ubiquinol-8 + Pyruvate  (cytosol_0)
   Genes: AAA028N15_CDS_1279

122. 4-methyl-pentanoyl-ACP:malonyl-[acyl-carrier-protein] C-acyltransferase (decarboxylating) (rxn05413_c0), EC 2.3.1.0
   H+ + Malonyl-acyl-carrierprotein- + 4-methyl-pentanoyl-ACP → 6-methyl-3-oxo-heptanoyl-ACP + ACP + CO2  (cytosol_0)
   Genes: AAA028N15_CDS_1128 and AAA028N15_CDS_1130

123. 6-methyl-3-oxo-heptanoyl-ACP:NADP+ oxidoreductase (rxn05414_c0), EC 1.1.1.0
   6-methyl-3-oxo-heptanoyl-ACP + H+ + NADPH ⇌ NADP + 6-methyl-3-hydroxy-heptanoyl-ACP  (cytosol_0)
   Genes: AAA028N15_CDS_1589 or AAA028N15_CDS_1401 or AAA028N15_CDS_1717

124. MECDPDH (rxn05293_c0)
   H+ + 2-C-methyl-D-erythritol2-4-cyclodiphosphate + NADH → H2O + NAD + 1-Hydroxy-2-methyl-2-butenyl 4-diphosphate  (cytosol_0)
   Genes: AAA028N15_CDS_1086

125. palmitoyl-lipoteichoic acid synthesis (n=24), linked, N-acetylglucosamine substituted (rxn10307_c0), EC 2.7.8.-
   Palmitoyllipoteichoic acid (n=24), linked, unsubstituted + 24 UDP-N-acetylglucosamine ⇌ 24 UDP + Palmitoyllipoteichoic acid (n=24), linked, N-acetyl-D-glucosamine  (cytosol_0)
   Genes: AAA028N15_CDS_1663

126. 1-hexadec-7-enoyl-sn-glycerol 3-phosphate O-acyltransferase (n-C16:1) (rxn08087_c0), EC 2.3.1.51
   Hexadecenoyl-ACP + 1-hexadec-9-enoyl-sn-glycerol 3-phosphate → ACP + 1,2-dihexadec-9-enoyl-sn-glycerol 3-phosphate  (cytosol_0)
   Genes: AAA028N15_CDS_1275

127. CDP-diacylglycerol synthetase (n-C16:1) (rxn08310_c0), EC 2.7.7.41
   1,2-dihexadec-9-enoyl-sn-glycerol 3-phosphate + CTP ⇌ PPi + CDP-1,2-dihexadec-9-enoylglycerol  (cytosol_0)
   Genes: AAA028N15_CDS_1100

128. 5-methyl-hexanoyl-ACP:malonyl-[acyl-carrier-protein] C-acyltransferase (decarboxylating) (rxn05388_c0), EC 2.3.1.0
   H+ + 5-methyl-hexanoyl-ACP + Malonyl-acyl-carrierprotein- → ACP + CO2 + 7-methyl-3-oxo-octanoyl-ACP  (cytosol_0)
   Genes: AAA028N15_CDS_1128 and AAA028N15_CDS_1130

129. 7-methyl-3-oxo-octanoyl-ACP:NADP+ oxidoreductase (rxn05389_c0), EC 1.1.1.0
   H+ + 7-methyl-3-oxo-octanoyl-ACP + NADPH ⇌ NADP + 7-methyl-3-hydroxy-octanoyl-ACP  (cytosol_0)
   Genes: AAA028N15_CDS_1589 or AAA028N15_CDS_1401 or AAA028N15_CDS_1717

130. 12-methyl-tridecanoyl-ACP:malonyl-[acyl-carrier-protein] C-acyltransferase (decarboxylating) (rxn05429_c0), EC 2.3.1.0
   H+ + 12-methyl-tridecanoyl-ACP + Malonyl-acyl-carrierprotein- → ACP + CO2 + 14-methyl-3-oxo-pentadecanoyl-ACP  (cytosol_0)
   Genes: AAA028N15_CDS_1128 and AAA028N15_CDS_1130

131. 14-methyl-3-oxo-pentadecanoyl-ACP:NADP+ oxidoreductase (rxn05430_c0), EC 1.1.1.0
   H+ + 14-methyl-3-oxo-pentadecanoyl-ACP + NADPH ⇌ NADP + 14-methyl-3-hydroxy-pentadecanoyl-ACP  (cytosol_0)
   Genes: AAA028N15_CDS_1589 or AAA028N15_CDS_1401 or AAA028N15_CDS_1717

132. isotetradecanoyl-lipoteichoic acid synthesis (n=24), linked, N-acetylglucosamine substituted (rxn10312_c0), EC 2.7.8.-
   Isotetradecanoyllipoteichoic acid (n=24), linked, unsubstituted + 24 UDP-N-acetylglucosamine ⇌ 24 UDP + Isotetradecanoyllipoteichoic acid (n=24), linked, N-acetyl-D-glucosamine  (cytosol_0)
   Genes: AAA028N15_CDS_1663

133. 1L-myo-Inositol-1-phosphate lyase (isomerizing) (rxn00609_c0), EC 5.5.1.4
   Inositol 1-phosphate ⇌ D-glucose-6-phosphate  (cytosol_0)
   Genes: AAA028N15_CDS_1382

134. 8-methyl-decanoyl-ACP:malonyl-[acyl-carrier-protein] C-acyltransferase (decarboxylating) (rxn05371_c0), EC 2.3.1.0
   8-methyl-decanoyl-ACP + H+ + Malonyl-acyl-carrierprotein- → ACP + CO2 + 10-methyl-3-oxo-dodecanoyl-ACP  (cytosol_0)
   Genes: AAA028N15_CDS_1128 and AAA028N15_CDS_1130

135. 10-methyl-3-oxo-dodecanoyl-ACP:NADP+ oxidoreductase (rxn05372_c0), EC 1.1.1.0
   H+ + 10-methyl-3-oxo-dodecanoyl-ACP + NADPH ⇌ 10-methyl-3-hydroxy-dodecanoyl-ACP + NADP  (cytosol_0)
   Genes: AAA028N15_CDS_1589 or AAA028N15_CDS_1401 or AAA028N15_CDS_1717

136. 11-methyl-dodecanoyl-ACP:malonyl-[acyl-carrier-protein] C-acyltransferase (decarboxylating) (rxn05400_c0), EC 2.3.1.0
   H+ + Malonyl-acyl-carrierprotein- + 11-methyl-dodecanoyl-ACP → 13-methyl-3-oxo-tetra-decanoyl-ACP + ACP + CO2  (cytosol_0)
   Genes: AAA028N15_CDS_1128 and AAA028N15_CDS_1130

137. 13-methyl-3-oxo-tetra-decanoyl-ACP:NADP+ oxidoreductase (rxn05401_c0), EC 1.1.1.0
   13-methyl-3-oxo-tetra-decanoyl-ACP + H+ + NADPH ⇌ NADP + 13-methyl-3-hydroxy-tetra-decanoyl-ACP  (cytosol_0)
   Genes: AAA028N15_CDS_1589 or AAA028N15_CDS_1401 or AAA028N15_CDS_1717

138. 1-octadecanoyl-sn-glycerol 3-phosphate O-acyltransferase (n-C18:0) (rxn08088_c0), EC 2.3.1.51
   Octadecanoyl-ACP + 1-octadecanoyl-sn-glycerol 3-phosphate → ACP + 1,2-dioctadecanoyl-sn-glycerol 3-phosphate  (cytosol_0)
   Genes: AAA028N15_CDS_1275

139. isoheptadecanoyl-lipoteichoic acid synthesis (n=24), linked, N-acetylglucosamine substituted (rxn10310_c0), EC 2.7.8.-
   Isoheptadecanoyllipoteichoic acid (n=24), linked, unsubstituted + 24 UDP-N-acetylglucosamine ⇌ Isoheptadecanoyllipoteichoic acid (n=24), linked, N-acetyl-D-glucosamine + 24 UDP  (cytosol_0)
   Genes: AAA028N15_CDS_1663

140. 10-methyl-undecanoyl-ACP:malonyl-[acyl-carrier-protein] C-acyltransferase (decarboxylating) (rxn05425_c0), EC 2.3.1.0
   H+ + Malonyl-acyl-carrierprotein- + 10-methyl-undecanoyl-ACP → 12-methyl-3-oxo-tridecanoyl-ACP + ACP + CO2  (cytosol_0)
   Genes: AAA028N15_CDS_1128 and AAA028N15_CDS_1130

141. 12-methyl-3-oxo-tridecanoyl-ACP:NADP+ oxidoreductase (rxn05426_c0), EC 1.1.1.0
   12-methyl-3-oxo-tridecanoyl-ACP + H+ + NADPH ⇌ NADP + 12-methyl-3-hydroxy-tridecanoyl-ACP  (cytosol_0)
   Genes: AAA028N15_CDS_1589 or AAA028N15_CDS_1401 or AAA028N15_CDS_1717

142. Undecaprenyl-diphospho-N-acetylmuramoyl-(N-acetylglucosamine)- (rxn03406_c0), EC 6.3.1.2
   ATP + NH3 + Undecaprenyl-diphospho-N-acetylmuramoyl-(N-acetylglucosamine)-L-alanyl-D-glutamyl-L-lysyl-D-alanyl-D-alanine → H+ + Phosphate + Undecaprenyl-diphospho-N-acetylmuramoyl-(N-acetylglucosamine)-L-alanyl-D-glutaminyl-L-lysyl-D-alanyl-D-alanine + ADP  (cytosol_0)
   Genes: AAA028N15_CDS_1710

143. aldehyde dehydrogenase (aminoacetaldehyde, NAD) (rxn05735_c0)
   H2O + NAD + Aminoacetaldehyde → 2 H+ + NADH + Glycine  (cytosol_0)
   Genes: AAA028N15_CDS_1596 or AAA028N15_CDS_1597

144. aminopeptidase (rxn12638_c0)
   gly-pro-L + H2O → H+ + L-Proline + Glycine  (cytosol_0)
   Genes: (AAA028N15_CDS_1217 or AAA028N15_CDS_1879) or AAA028N15_CDS_1303 or AAA028N15_CDS_1555

145. aminopeptidase (rxn12643_c0), EC 3.4.13.18
   H2O + Ala-Leu → L-Leucine + L-Alanine  (cytosol_0)
   Genes: (AAA028N15_CDS_1217 or AAA028N15_CDS_1879) or AAA028N15_CDS_1303 or AAA028N15_CDS_1555

146. 1-tetradec-7-enoyl-sn-glycerol 3-phosphate O-acyltransferase (n-C14:1) (rxn08085_c0), EC 2.3.1.51
   Tetradecenoyl-ACP + 1-tetradec-7-enoyl-sn-glycerol 3-phosphate → ACP + 1,2-ditetradec-7-enoyl-sn-glycerol 3-phosphate  (cytosol_0)
   Genes: AAA028N15_CDS_1275

147. CDP-diacylglycerol synthetase (n-C14:1) (rxn08308_c0), EC 2.7.7.41
   1,2-ditetradec-7-enoyl-sn-glycerol 3-phosphate + CTP ⇌ PPi + CDP-1,2-ditetradec-7-enoylglycerol  (cytosol_0)
   Genes: AAA028N15_CDS_1100

148. anteisopentadecanoyl-lipoteichoic acid synthesis (n=24), linked, N-acetylglucosamine substituted (rxn10314_c0), EC 2.7.8.-
   Anteisopentadecanoyllipoteichoic acid (n=24), linked, unsubstituted + 24 UDP-N-acetylglucosamine ⇌ 24 UDP + Anteisopentadecanoyllipoteichoic acid (n=24), linked, N-acetyl-D-glucosamine  (cytosol_0)
   Genes: AAA028N15_CDS_1663

149. 13-methyl-tetra-decanoyl-ACP:malonyl-[acyl-carrier-protein] C-acyltransferase (decarboxylating) (rxn05404_c0), EC 2.3.1.0
   13-methyl-tetra-decanoyl-ACP + H+ + Malonyl-acyl-carrierprotein- → 15-methyl-3-oxo-hexa-decanoyl-ACP + ACP + CO2  (cytosol_0)
   Genes: AAA028N15_CDS_1128 and AAA028N15_CDS_1130

150. 15-methyl-3-oxo-hexa-decanoyl-ACP:NADP+ oxidoreductase (rxn05405_c0), EC 1.1.1.0
   15-methyl-3-oxo-hexa-decanoyl-ACP + H+ + NADPH ⇌ NADP + 15-methyl-3-hydroxy-hexa-decanoyl-ACP  (cytosol_0)
   Genes: AAA028N15_CDS_1589 or AAA028N15_CDS_1401 or AAA028N15_CDS_1717

151. 10-methyl-dodecanoyl-ACP:malonyl-[acyl-carrier-protein] C-acyltransferase (decarboxylating) (rxn05375_c0), EC 2.3.1.0
   10-methyl-dodecanoyl-ACP + H+ + Malonyl-acyl-carrierprotein- → ACP + CO2 + 12-methyl-3-oxo-tetra-decanoyl-ACP  (cytosol_0)
   Genes: AAA028N15_CDS_1128 and AAA028N15_CDS_1130

152. 12-methyl-3-oxo-tetra-decanoyl-ACP:NADP+ oxidoreductase (rxn05376_c0), EC 1.1.1.0
   H+ + 12-methyl-3-oxo-tetra-decanoyl-ACP + NADPH ⇌ 12-methyl-3-hydroxy-tetra-decanoyl-ACP + NADP  (cytosol_0)
   Genes: AAA028N15_CDS_1589 or AAA028N15_CDS_1401 or AAA028N15_CDS_1717

153. 1-tetradecanoyl-sn-glycerol 3-phosphate O-acyltransferase (n-C14:0) (rxn08084_c0), EC 2.3.1.51
   1-tetradecanoyl-sn-glycerol 3-phosphate + Myristoyl-ACP → 1,2-ditetradecanoyl-sn-glycerol 3-phosphate + ACP  (cytosol_0)
   Genes: AAA028N15_CDS_1275

154. 12-methyl-tetra-decanoyl-ACP:malonyl-[acyl-carrier-protein] C-acyltransferase (decarboxylating) (rxn05379_c0), EC 2.3.1.0
   12-methyl-tetra-decanoyl-ACP + H+ + Malonyl-acyl-carrierprotein- → ACP + CO2 + 14-methyl-3-oxo-hexa-decanoyl-ACP  (cytosol_0)
   Genes: AAA028N15_CDS_1128 and AAA028N15_CDS_1130

155. 14-methyl-3-oxo-hexa-decanoyl-ACP:NADP+ oxidoreductase (rxn05380_c0), EC 1.1.1.0
   H+ + 14-methyl-3-oxo-hexa-decanoyl-ACP + NADPH ⇌ 14-methyl-3-hydroxy-hexa-decanoyl-ACP + NADP  (cytosol_0)
   Genes: AAA028N15_CDS_1589 or AAA028N15_CDS_1401 or AAA028N15_CDS_1717

156. isopentadecanoyl-lipoteichoic acid synthesis (n=24), linked, N-acetylglucosamine substituted (rxn10313_c0), EC 2.7.8.-
   Isopentadecanoyllipoteichoic acid (n=24), linked, unsubstituted + 24 UDP-N-acetylglucosamine ⇌ Isopentadecanoyllipoteichoic acid (n=24), linked, N-acetyl-D-glucosamine + 24 UDP  (cytosol_0)
   Genes: AAA028N15_CDS_1663

157. Ferrocytochrome-c:oxygen oxidoreductase (rxn00058_c0), EC 1.9.3.1
   4 H+ + 4 Cytochrome c2+ + O2 ⇌ 2 H2O + 4 Cytochrome c3+  (cytosol_0)
   Genes: AAA028N15_CDS_1574 or AAA028N15_CDS_1575

158. O-Succinylbenzoyl-CoA 1,4-dihydroxy-2-naphthoate-lyase (rxn02898_c0), EC 4.1.3.36
   Succinylbenzoyl-CoA → 1-4-Dihydroxy-2-naphthoate + CoA  (cytosol_0)
   Genes: AAA028N15_CDS_1040

159. rxn04132 (rxn04132_c0)
   H2O + 5-Hydroxyisourate → CO2 + (R)-Allantoin  (cytosol_0)
   Genes: unknown gene

160. rxn04133 (rxn04133_c0)
   H2O + 5-Hydroxyisourate → Allantoin + CO2  (cytosol_0)
   Genes: unknown gene

161. EX H (EX_cpd00067_e0)
   H+ ⇌ H_b  (extracellular_0)

162. Acetyl-CoA:carbon-dioxide ligase (ADP-forming) (rxn06673_c0), EC 6.4.1.2
   Carboxybiotin-carboxyl-carrier protein + Acetyl-CoA → Holo-[carboxylase] + Malonyl-CoA  (cytosol_0)
   Genes: AAA028N15_CDS_1631 and AAA028N15_CDS_1631

163. biotin-carboxyl-carrier-protein:carbon-dioxide ligase (ADP-forming) (rxn06672_c0), EC 6.3.4.14
   ATP + Holo-[carboxylase] + H2CO3 ⇌ H+ + Phosphate + Carboxybiotin-carboxyl-carrier protein + ADP  (cytosol_0)
   Genes: AAA028N15_CDS_1634 and AAA028N15_CDS_1634 and unknown genes